ammonia assimilation cycle III in an organism or community that the file does not name
Subsystem of GCA_025147325.1 (dienerlab/2026_strain_course), a genome-scale metabolic model of an organism or community that the file does not name. It holds 8 reactions and 10 genes.

reaction | equation | compartment | EC | gene rule | PMID
rxn00342_c0: L-Asparagine amidohydrolase | H2O + L-Asparagine => NH3 + L-Aspartate | cytosol | 3.5.1.38, 3.5.1.1 | CP102262_1_1922 or CP102262_1_252 | -
rxn00347_c0: L-Aspartate ammonia-lyase | L-Aspartate => NH3 + Fumarate | cytosol | 4.3.1.1 | CP102262_1_1922 or CP102262_1_1885 or CP102262_1_252 | -
rxn01153_c0: D-Glutamine amidohydrolase | H2O + D-Glutamine => NH3 + D-Glutamate | cytosol | 3.5.1.38, 3.5.1.1 | CP102262_1_1922 or CP102262_1_252 | -
rxn31278_c0: glutamine synthetase, putative | ATP + NH3 + Undecaprenyl-diphospho-N-acetylmuramoyl-(N-acetylglucosamine)-L-alanyl-D-glutamyl-L-lysyl-D-alanyl-D-alanine => H+ + ADP + Phosphate + Undecaprenyl-diphospho-N-acetylmuramoyl-(N-acetylglucosamine)-L-alanyl-D-glutaminyl-L-lysyl-D-alanyl-D-alanine | cytosol | 6.3.1.2 | CP102262_1_1398 or CP102262_1_2178 | -
rxn31279_c0: glutamine synthetase, putative | ATP + NH3 + Undecaprenyl-diphospho-N-acetylmuramoyl--N-acetylglucosamine-L-ala-D-glu-meso-2-6-diaminopimeloyl-D-ala-D-ala => H+ + ADP + Phosphate + Undecaprenyl-diphospho-N-acetylmuramoyl-(N-acetylglucosamine)-L-alanyl-D-glutaminyl-meso-2,6-diaminopimeloyl-D-alanyl-D-alanine | cytosol | 6.3.1.2 | CP102262_1_1398 or CP102262_1_2178 | -
rxn00184_c0: L-Glutamate:NADP+ oxidoreductase (deaminating) | H2O + NADP + L-Glutamate <=> H+ + NADPH + 2-Oxoglutarate + NH3 | cytosol | 1.4.1.3, 1.4.1.4 | ((CP102262_1_1360 or CP102262_1_2186) and CP102262_1_2187) or CP102262_1_3257 or CP102262_1_3284 | -
rxn00187_c0: L-Glutamate:ammonia ligase (ADP-forming) | ATP + L-Glutamate + NH3 => H+ + ADP + Phosphate + L-Glutamine | cytosol | 6.3.1.2 | CP102262_1_1398 or CP102262_1_2178 | -
rxn00189_c0: L-Glutamine amidohydrolase | H2O + L-Glutamine => L-Glutamate + NH3 | cytosol | 3.5.1.38, 3.5.1.1 | CP102262_1_1922 or CP102262_1_252 | -

Genes: CP102262_1_1360, CP102262_1_2186, CP102262_1_2187, CP102262_1_3257, CP102262_1_3284, CP102262_1_1398, CP102262_1_2178, CP102262_1_1922, CP102262_1_252, CP102262_1_1885